One subsystem of 2702.99 (emmamglass/bacterialvaginosis_interactions), a genome-scale metabolic model of Gardnerella vaginalis: 4 reactions and 3 genes.
The model file names no subsystems; reactions are grouped by the subsystem or pathway that their identifiers have in BiGG, VMH, KEGG or MetaCyc, so a group may be only a fragment of its pathway.
Identifiers like gvh:HMPREF9231_0304 are KEGG genes, often of other species, which seem to stand in for this genome's matching genes.

reaction | equation | compartment | EC | gene rule | PMID
Propionyl-Coa Carboxylase | H2CO3 + ATP + Propionyl-CoA → D-methylmalonyl-CoA + ADP + Phosphate + H+ | cytosol | 6.4.1.3 | gvh:HMPREF9231_0304 or gvg:HMPREF0421_21230 | -
Valine Transaminase | 2-Oxoglutarate + L-Valine ⇌ L-Glutamate + 3-Methyl-2-oxobutanoate | cytosol | 2.6.1.42, 2.6.1.6 | gvh:HMPREF9231_0841 | -
Isoleucine Transaminase | L-Isoleucine + 2-Oxoglutarate ⇌ 3MOP + L-Glutamate | cytosol | 2.6.1.42 | gvh:HMPREF9231_0841 | -
BRANCHED-CHAINAMINOTRANSFERLEU-RXN | L-Leucine + 2-Oxoglutarate ⇌ 4MOP + L-Glutamate | cytosol | 2.6.1.42, 2.6.1.6, 2.6.1.67 | gvh:HMPREF9231_0841 | -

Subsystem: Valine, leucine and isoleucine degradation